One subsystem of 2702.93 (emmamglass/Gardnerella_Pangenome), a genome-scale metabolic model of Gardnerella vaginalis: 20 reactions and 31 genes.
The model file names no subsystems; reactions are grouped by the subsystem or pathway that their identifiers have in BiGG, VMH, KEGG or MetaCyc, so a group may be only a fragment of its pathway.
Gene identifiers with a prefix, such as gvh:HMPREF9231_0796, appear to be sequence matches in KEGG and can belong to other species.

1. 3-PGK, EC 2.7.2.3
   3-Phosphoglycerate + ATP <-> 1,3-Bisphospho-D-glycerate + ADP  (cytosol)
   Genes: gvh:HMPREF9231_0796

2. 3-phosphoglyceraldehyde dehydrogenase, EC 1.2.1.12, 1.2.1.59
   NAD + Phosphate + Glyceraldehyde3-phosphate <-> NADH + H+ + 1,3-Bisphospho-D-glycerate  (cytosol)
   Genes: pdo:PSDT_0651

3. ATP:alpha-D-glucose 6-phosphotransferase, EC 2.7.1.1, 2.7.1.2
   ATP + ALPHA-D-GLUCOSE <-> ADP + H+ + 6-O-phosphonato-alpha-D-glucopyranose  (cytosol)
   Genes: nmk:CHR53_03970 or sij:SCIP_0769 or sik:K710_0560 or ckl:CKL_1597 or sale:EPH95_00425 or gvh:HMPREF9231_0053

4. RXN-6182, EC 5.3.1.9
   6-O-phosphonato-alpha-D-glucopyranose <-> 6-O-phosphonato-beta-D-fructofuranose  (cytosol)
   Genes: sniv:SFSGTM_15350 or vei:Veis_4222 or bln:Blon_0417

5. ALCOHOL-DEHYDROG-RXN, EC 1.1.1.1, 1.1.1.71
   Ethanol + NAD <-> NADH + H+ + Acetaldehyde  (cytosol)
   Genes: gvg:HMPREF0421_20841 or pdo:PSDT_1346 or std:SPPN_10495 or mdx:BTO20_12475

6. Enzyme N6-(Dihydrolipoyl)Lysine:Nad+ Oxidoreductase; Dihydrolipoyl Dehydrogenase, EC 1.8.1.4
   Dihydrolipoamide-E + NAD <-> Enzyme N6-(lipoyl)lysine + NADH + H+  (cytosol)
   Genes: sij:SCIP_0493

7. Phosphoglucomutase, EC 5.4.2.2, 5.4.2.5
   Glucose-1-phosphate <-> D-glucose-6-phosphate  (cytosol)
   Genes: sij:SCIP_0358 or salx:SALLE_v1c03860

8. Glucose-6-Phosphate Isomerase, EC 5.1.3.15, 5.3.1.9
   D-glucose-6-phosphate <-> beta-D-Glucose 6-phosphate  (cytosol)
   Genes: sniv:SFSGTM_15350 or vei:Veis_4222 or bln:Blon_0417

9. Glucokinase, EC 2.7.1.1, 2.7.1.2
   ATP + beta-D-Glucose <-> ADP + H+ + beta-D-Glucose 6-phosphate  (cytosol)
   Genes: nmk:CHR53_03970 or sij:SCIP_0769 or sik:K710_0560 or ckl:CKL_1597 or sale:EPH95_00425 or gvh:HMPREF9231_0053

10. Glucose-6-Phosphate Isomerase, EC 5.3.1.9
   beta-D-Glucose 6-phosphate <-> D-fructose-6-phosphate  (cytosol)
   Genes: sniv:SFSGTM_15350 or vei:Veis_4222 or bln:Blon_0417

11. 2-Phospho-D-glycerate 2,3-phosphomutase, EC 5.4.2.1, 5.4.2.11, 5.4.2.12
   3-Phosphoglycerate <-> 2-Phospho-D-glycerate  (cytosol)
   Genes: serw:FY030_15480 or gvi:gll1875 or gvg:HMPREF0421_20538 or bcho:BcFMB_06125

12. 14-3-2-protein, EC 4.2.1.11
   2-Phospho-D-glycerate <-> H2O + Phosphoenolpyruvate  (cytosol)
   Genes: bde:BDP_0870

13. ATP:pyruvate 2-O-phosphotransferase, EC 2.7.1.40
   ADP + Phosphoenolpyruvate + H+ <-> ATP + Pyruvate  (cytosol)
   Genes: sij:SCIP_0545

14. (S)-Lactate:NAD+ oxidoreductase, EC 1.1.1.27
   L-Lactate + NAD <-> NADH + Pyruvate + H+  (cytosol)
   Genes: bpsp:AH67_06555

15. pyruvate dehydrogenase E1 component alpha subunit, EC 1.2.4.1, 2.2.1.6, 4.1.1.1
   Pyruvate + TPP + H+ -> CO2 + 2-Hydroxyethyl-ThPP  (cytosol)
   Genes: btp:D805_0308 or bsca:BBSC_2168

16. Aldose 1-epimerase, EC 5.1.3.3
   D-Glucose <-> beta-D-Glucose  (cytosol)
   Genes: sij:SCIP_0859

17. Polyphosphate:D-glucose 6-phosphotransferase, EC 2.7.1.63
   beta-D-Glucose -> beta-D-Glucose 6-phosphate  (cytosol)
   Genes: pdo:PSDT_0990

18. 1,6-Diphosphofructose aldolase, EC 4.1.2.13
   1,6-di-O-phosphonato-beta-D-fructofuranose <-> Glycerone-phosphate + Glyceraldehyde3-phosphate  (cytosol)
   Genes: bla:BLA_0119

19. Triosephosphate Isomerase, EC 5.3.1.1
   Glyceraldehyde3-phosphate <-> Glycerone-phosphate  (cytosol)
   Genes: sij:SCIP_0661

20. Polyphosphate:D-glucose 6-phosphotransferase, EC 2.7.1.63
   ALPHA-D-GLUCOSE -> 6-O-phosphonato-alpha-D-glucopyranose  (cytosol)
   Genes: pdo:PSDT_0990

Subsystem: Glycolysis / Gluconeogenesis